blankName (saracardoso/Metabolic_Models): Bile acid biosynthesis (part 1 of 2)
Organism: Homo sapiens
230 reactions and 97 genes.

1. MAR01581, EC 1.14.13.17
   cholesterol + H+ + NADPH + O2 => 7alpha-hydroxycholesterol + H2O + NADP+  (endoplasmic reticulum)
   Genes: CYP7A1
   Evidence: PMID 1591235, 2106520, 7288293
   KEGG R01463; MetaNetX MNXR107010, MNXR124730 Closed in the default model.

2. MAR01584, EC 1.1.1.181
   7alpha-hydroxycholesterol + NAD+ => 7alpha-hydroxycholest-4-en-3-one + H+ + NADH  (endoplasmic reticulum)
   Genes: HSD3B7
   Rhea 11897, 11896; KEGG R04263 Closed in the default model.

3. MAR01589, EC 1.14.13.95
   7alpha-hydroxycholest-4-en-3-one + H+ + NADPH + O2 => 7alpha,12alpha-dihydroxycholest-4-en-3-one + H2O + NADP+  (endoplasmic reticulum)
   Genes: CYP8B1
   Evidence: PMID 1591235, 6806291
   Rhea 10505, 10504; KEGG R04826; MetaNetX MNXR102297, MNXR109144 Closed in the default model.

4. MAR01590, EC 1.14.13.95
   7alpha-hydroxycholest-4-en-3-one + H+ + NADH + O2 => 7alpha,12alpha-dihydroxycholest-4-en-3-one + H2O + NAD+  (endoplasmic reticulum)
   Genes: CYP8B1 Closed in the default model.

5. MAR01585, EC 1.1.1.181
   7alpha-hydroxycholesterol + NADP+ => 7alpha-hydroxycholest-4-en-3-one + H+ + NADPH  (endoplasmic reticulum)
   Genes: HSD3B7
   Evidence: PMID 12679481
   KEGG R04264; MetaNetX MNXR105366, MNXR108768 Closed in the default model.

6. MAR01595, EC 1.3.1.3, 1.3.99.6
   7alpha,12alpha-dihydroxycholest-4-en-3-one + H+ + NADPH => 7alpha,12alpha-dihydroxy-5beta-cholestan-3-one + NADP+  (cytosol)
   Genes: AKR1D1
   Evidence: PMID 7508385
   Rhea 46633, 46632; KEGG R04817; MetaNetX MNXR109138, MNXR124224 Closed in the default model.

7. MAR01598, EC 1.1.1.50
   7alpha,12alpha-dihydroxy-5beta-cholestan-3-one + H+ + NADH => 5beta-cholestan-3alpha,7alpha,12alpha-triol + NAD+  (cytosol)
   Genes: AKR1C4
   Evidence: PMID 1591235, 3459552
   KEGG R04824; MetaNetX MNXR109142, MNXR95669 Closed in the default model.

8. MAR01604, EC 1.14.13.15
   5beta-cholestan-3alpha,7alpha,12alpha-triol + H+ + NADPH + O2 => 5beta-cholestane-3alpha,7alpha,12alpha,26-tetrol + H2O + NADP+  (cytosol)
   Genes: CYP27A1
   Evidence: PMID 1591235, 271969, 4026854, 7077149
   KEGG R04807; MetaNetX MNXR109131 Closed in the default model.

9. MAR01608, EC 1.14.13.15
   5beta-cholestane-3alpha,7alpha,12alpha,26-tetrol + NAD+ => 3alpha,7alpha,12alpha-trihydroxy-5beta-cholestan-26-al + H+ + NADH  (cytosol)
   Genes: CYP27A1
   Evidence: PMID 1591235, 6338006
   KEGG R03507; MetaNetX MNXR108216 Closed in the default model.

10. MAR01611, EC 1.14.13.15
   3alpha,7alpha,12alpha-trihydroxy-5beta-cholestan-26-al + H2O + NAD+ => 3alpha,7alpha,12alpha-trihydroxy-5beta-cholestanate + 2 H+ + NADH  (cytosol)
   Genes: CYP27A1
   Evidence: PMID 1591235, 5723340, 5914340
   KEGG R03506; MetaNetX MNXR108215 Closed in the default model.

11. MAR01627, EC 6.2.1.7
   3alpha,7alpha,12alpha-trihydroxy-5beta-cholestanate + ATP + CoA => 25(R)THCA-CoA + AMP + PPi  (cytosol)
   Genes: SLC27A5 or SLC27A2
   Evidence: PMID 10479480, 10749848, 11980911
   KEGG R08733; MetaNetX MNXR112239

12. Aldehyde Dehydrogenase (NAD+) (MAR03815), EC 1.2.1.3
   3alpha,7alpha,12alpha-trihydroxy-5beta-cholestanate + 2 H+ + NADH => H2O + NAD+ + 3alpha,7alpha,12alpha-trihydroxy-5beta-cholestan-27-al  (cytosol)
   Genes: ALDH3A1 or ALDH9A1
   Evidence: PMID 1591235 Closed in the default model.

13. RE2626C (MAR03210)
   H2O + NADP+ + 3alpha,7alpha,12alpha-trihydroxy-5beta-cholestan-27-al => 3alpha,7alpha,12alpha-trihydroxy-5beta-cholestanate + 2 H+ + NADPH  (cytosol)
   Evidence: PMID 9210654, 9660774
   MetaNetX MNXR103704 Closed in the default model.

14. MAR01803, EC 1.14.13.15
   3alpha,7alpha,12alpha-trihydroxy-5beta-cholestan-26-al + H+ + NADH => 5beta-cholestane-3alpha,7alpha,12alpha,27-tetraol + NAD+  (cytosol)
   Genes: CYP27A1
   Evidence: PMID 9660774
   KEGG R03507; MetaNetX MNXR103703 Closed in the default model.

15. MAR01804, EC 1.14.13.-
   5beta-cholestane-3alpha,7alpha,12alpha,27-tetraol + H+ + NADPH + O2 => 5beta-cholestane-3alpha,7alpha,12alpha,27,27-pentaol + H2O + NADP+  (cytosol)
   Genes: CYP2E1 or CYP27A1
   Evidence: PMID 9210654, 9660774
   MetaNetX MNXR103851 Closed in the default model.

16. RE3252C (MAR03774)
   5beta-cholestane-3alpha,7alpha,12alpha,27,27-pentaol => H2O + 3alpha,7alpha,12alpha-trihydroxy-5beta-cholestan-27-al  (cytosol)
   Evidence: PMID 9210654, 9660774
   MetaNetX MNXR103852 Closed in the default model.

17. RE3251C (MAR03766)
   5beta-cholestane-3alpha,7alpha,12alpha,26-tetrol + H+ + NADPH + O2 => 5beta-cholestane-3alpha,7alpha,12alpha,27,27-pentaol + H2O + NADP+  (cytosol)
   Evidence: PMID 9210654, 9660774
   MetaNetX MNXR103851 Closed in the default model.

18. MAR01599, EC 1.1.1.50, 1.1.1.213
   7alpha,12alpha-dihydroxy-5beta-cholestan-3-one + H+ + NADPH => 5beta-cholestan-3alpha,7alpha,12alpha-triol + NADP+  (cytosol)
   Genes: AKR1C2 or AKR1C1 or AKR1C3 or AKR1C4
   Evidence: PMID 1591235, 3459552
   KEGG R04825; MetaNetX MNXR105379, MNXR109143 Closed in the default model.

19. MAR01605, EC 1.14.13.15
   5beta-cholestan-3alpha,7alpha,12alpha-triol + H+ + NADPH + O2 => 5beta-cholestane-3alpha,7alpha,12alpha,26-tetrol + H2O + NADP+  (mitochondria)
   Genes: CYP27A1
   Evidence: PMID 1708392, 2019602, 9660774
   KEGG R04807; MetaNetX MNXR102264, MNXR109131 Closed in the default model.

20. MAR01609, EC 1.14.13.15
   5beta-cholestane-3alpha,7alpha,12alpha,26-tetrol + NAD+ => 3alpha,7alpha,12alpha-trihydroxy-5beta-cholestan-26-al + H+ + NADH  (mitochondria)
   Genes: CYP27A1
   KEGG R03507; MetaNetX MNXR102265 Closed in the default model.

21. MAR01613, EC 1.14.13.15
   3alpha,7alpha,12alpha-trihydroxy-5beta-cholestan-26-al + NADH + O2 => 3alpha,7alpha,12alpha-trihydroxy-5beta-cholestanate + H2O + NAD+  (mitochondria)
   Genes: CYP27A1 Closed in the default model.

22. RE2626M (MAR03214)
   3alpha,7alpha,12alpha-trihydroxy-5beta-cholestan-27-al + H2O + NADP+ <=> 3alpha,7alpha,12alpha-trihydroxy-5beta-cholestanate + 2 H+ + NADPH  (mitochondria)
   Genes: CYP27A1
   Evidence: PMID 9210654, 9660774

23. Aldehyde Dehydrogenase (NAD+) (MAR03817), EC 1.2.1.3
   3alpha,7alpha,12alpha-trihydroxy-5beta-cholestanate + 2 H+ + NADH => 3alpha,7alpha,12alpha-trihydroxy-5beta-cholestan-27-al + H2O + NAD+  (mitochondria)
   Genes: ALDH2 or ALDH1B1 or ALDH7A1
   Evidence: PMID 1591235 Closed in the default model.

24. MAR01806, EC 1.14.13.15
   3alpha,7alpha,12alpha-trihydroxy-5beta-cholestan-27-al + H+ + NADH <=> 5beta-cholestane-3alpha,7alpha,12alpha,27-tetraol + NAD+  (mitochondria)
   Genes: CYP27A1
   Evidence: PMID 9660774
   KEGG R03507

25. MAR01802, EC 1.14.13.-
   5beta-cholestan-3alpha,7alpha,12alpha-triol + H+ + NADPH + O2 <=> 5beta-cholestane-3alpha,7alpha,12alpha,27-tetraol + H2O + NADP+  (mitochondria)
   Genes: CYP2E1 or CYP27A1
   Evidence: PMID 9660774, 9660774, 9210654
   KEGG R04807

26. MAR01805, EC 1.14.13.-
   5beta-cholestane-3alpha,7alpha,12alpha,27-tetraol + H+ + NADPH + O2 => 5beta-cholestane-3alpha,7alpha,12alpha,27,27-pentaol + H2O + NADP+  (mitochondria)
   Genes: CYP2E1 or CYP27A1
   Evidence: PMID 9210654, 9660774
   MetaNetX MNXR103851 Closed in the default model.

27. MAR01807, EC 1.14.13.15
   3alpha,7alpha,12alpha-trihydroxy-5beta-cholestan-27-al + H2O => 5beta-cholestane-3alpha,7alpha,12alpha,27,27-pentaol  (mitochondria)
   Genes: CYP27A1
   Evidence: PMID 9210654, 9660774
   MetaNetX MNXR103852 Closed in the default model.

28. MAR01614, EC 1.14.13.15
   3alpha,7alpha,12alpha-trihydroxy-5beta-cholestan-26-al + NADPH + O2 => 3alpha,7alpha,12alpha-trihydroxy-5beta-cholestanate + H2O + NADP+  (mitochondria)
   Genes: CYP27A1
   Evidence: PMID 1708392, 9660774
   KEGG R08761; MetaNetX MNXR102266, MNXR124731 Closed in the default model.

29. MAR01610, EC 1.14.13.15
   5beta-cholestane-3alpha,7alpha,12alpha,26-tetrol + NADP+ => 3alpha,7alpha,12alpha-trihydroxy-5beta-cholestan-26-al + H+ + NADPH  (mitochondria)
   Genes: CYP27A1
   Evidence: PMID 1708392, 9660774
   MetaNetX MNXR124729, MNXR97377 Closed in the default model.

30. RE2625M (MAR03209), EC 1.14.13.67
   5beta-cholestane-3alpha,7alpha,12alpha,26-tetrol + NAD+ => 3alpha,7alpha,12alpha-trihydroxy-5beta-cholestan-27-al + H+ + NADH  (mitochondria)
   Genes: CYP27A1
   Evidence: PMID 9660774 Closed in the default model.

31. RE3251M (MAR03768)
   5beta-cholestane-3alpha,7alpha,12alpha,26-tetrol + H+ + NADPH + O2 => 5beta-cholestane-3alpha,7alpha,12alpha,27,27-pentaol + H2O + NADP+  (mitochondria)
   Genes: CYP27A1
   Evidence: PMID 9210654, 9660774
   MetaNetX MNXR103851 Closed in the default model.

32. MAR01624, EC 6.2.1.7
   3alpha,7alpha,12alpha-trihydroxy-5beta-cholestanate + ATP + CoA => 25(R)THCA-CoA + AMP + PPi  (endoplasmic reticulum)
   Genes: SLC27A5 or SLC27A2
   Evidence: PMID 10198260, 3183523, 8301225
   KEGG R08733; MetaNetX MNXR105207, MNXR108978

33. MAR01625, EC 6.2.1.7
   3alpha,7alpha,12alpha-trihydroxy-5beta-cholestanate + ATP + CoA => 25(R)THCA-CoA + AMP + PPi  (peroxisome)
   Genes: SLC27A5 or SLC27A2
   KEGG R08733; MetaNetX MNXR105207

34. MAR01632, EC 5.1.99.4
   25(R)THCA-CoA => 25(S)THCA-CoA  (peroxisome)
   Genes: AMACR
   Evidence: PMID 11864182, 11060344, 10709654, 11060344, 11060344
   KEGG R08734; MetaNetX MNXR112240

35. MAR01638, EC 1.3.3.6, 1.17.99.-
   25(S)THCA-CoA + FADH2 + O2 => 3alpha,7alpha,12alpha-trihydroxy-5beta-cholest-24-enoyl-CoA + FAD + 2 H2O  (peroxisome)
   Genes: ACOX3 or ACOX1

36. MAR01642, EC 4.2.1.107
   3alpha,7alpha,12alpha-trihydroxy-5beta-cholest-24-enoyl-CoA + H2O => (24R,25R)3alpha,7alpha,12alpha,24-tetrahydroxy-5beta-cholestanoyl-CoA  (peroxisome)
   Genes: ACAA1 and EHHADH and HSD17B4
   Evidence: PMID 8902629
   KEGG R04813; MetaNetX MNXR105377, MNXR109137

37. MAR01646, EC 1.1.1.35, 1.1.1.211
   (24R,25R)3alpha,7alpha,12alpha,24-tetrahydroxy-5beta-cholestanoyl-CoA + NAD+ => 3alpha,7alpha,12alpha-trihydroxy-5beta-24-oxocholestanoyl-CoA + H+ + NADH  (peroxisome)
   Genes: ACAA1 and EHHADH and HSD17B4
   Evidence: PMID 11330072
   KEGG R04812; MetaNetX MNXR105376, MNXR109136

38. MAR01652, EC 2.3.1.176, 2.3.1.16
   3alpha,7alpha,12alpha-trihydroxy-5beta-24-oxocholestanoyl-CoA + CoA => choloyl-CoA + propanoyl-CoA  (peroxisome)
   Genes: ACAA1 or SCP2 or MYO5B
   Evidence: PMID 1121274, 11356164, 6378901
   KEGG R03719; MetaNetX MNXR104297, MNXR108369

39. MAR01663, EC 3.1.2.27
   choloyl-CoA + H2O => cholate + CoA + H+  (peroxisome)
   Genes: ACOT8
   Evidence: PMID 11454857, 10944470, 10817395, 11673457
   Rhea 14542, 14541; KEGG R07296; MetaNetX MNXR103558, MNXR110971

40. MAR01667, EC 2.3.1.65
   choloyl-CoA + taurine => CoA + taurocholate  (peroxisome)
   Genes: BAAT
   Evidence: PMID 10884298, 12239217, 12543708, 15026425, 3741411, 6884990
   KEGG R03720; MetaNetX MNXR108370, MNXR96203

41. Bile Acid Coenzyme A: Amino Acid N-Acyltransferase (MAR00083), EC 2.3.1.65
   choloyl-CoA + glycine => CoA + glycocholate  (peroxisome)
   Genes: BAAT
   MetaNetX MNXR96202 Closed in the default model.

42. Hydroxysteroid (17-Beta) Dehydrogenase 4 (MAR01458), EC 3.10.1.1
   3alpha,7alpha,12alpha-trihydroxy-5beta-cholest-24-enoyl-CoA + H+ + NADPH + O2 => 3alpha,7alpha,12alpha-trihydroxy-5beta-24-oxocholestanoyl-CoA + H2O + NADP+  (peroxisome)
   Genes: HSD17B4
   MetaNetX MNXR100720

43. MAR01639, EC 1.3.3.6, 1.17.99.-
   25(S)THCA-CoA + O2 => 3alpha,7alpha,12alpha-trihydroxy-5beta-cholest-24-enoyl-CoA + H2O2  (peroxisome)
   Genes: ACOX3 or ACOX1
   Evidence: PMID 11356170, 8943006
   MetaNetX MNXR105369, MNXR124225 Closed in the default model.

44. MAR01635, EC 5.1.99.4
   25(R)THCA-CoA => 25(S)THCA-CoA  (mitochondria)
   Genes: AMACR
   Evidence: PMID 11864182, 11060344, 10709654, 11060344, 11060344
   KEGG R08734; MetaNetX MNXR112240

45. MAR01637, EC 1.3.3.6, 1.17.99.-
   25(S)THCA-CoA + O2 => 3alpha,7alpha,12alpha-trihydroxy-5beta-cholest-24-enoyl-CoA + H2O2  (mitochondria)
   Genes: ACOX3 or ACOX1
   Evidence: PMID 10709654
   MetaNetX MNXR105369, MNXR124225

46. MAR01653, EC 2.3.1.176, 2.3.1.16
   3alpha,7alpha,12alpha-trihydroxy-5beta-24-oxocholestanoyl-CoA + CoA => choloyl-CoA + propanoyl-CoA  (mitochondria)
   Genes: ACAA1 or SCP2 or MYO5B
   Evidence: PMID 1121274, 11356164, 6378901
   KEGG R03719; MetaNetX MNXR104297, MNXR108369

47. MAR01662, EC 3.1.2.27
   choloyl-CoA + H2O => cholate + CoA + H+  (mitochondria)
   Genes: ACOT8
   Evidence: PMID 11454857, 10944470, 10817395, 11673457
   Rhea 14542, 14541; KEGG R07296; MetaNetX MNXR103558, MNXR110971

48. MAR03799, EC 3.1.2.2
   H2O + propanoyl-CoA => CoA + H+ + propanoate  (mitochondria)
   Genes: ACOT7 or ACOT2 or BAAT or ACOT4 or ACOT1 or ACOT6
   Evidence: PMID 11013297, 11013297
   Rhea 40104, 40103; MetaNetX MNXR103712 Closed in the default model.

49. MAR01659
   ATP [cytosol] + choloyl-CoA [cytosol] + H2O [cytosol] => ADP [cytosol] + choloyl-CoA [peroxisome] + H+ [cytosol] + Pi [cytosol]
   Genes: IDH3G or PDZD4 or ABCD1 or SLC6A8 or PNCK or DUSP9 or SSR4 or SRPK3 or BCAP31 or PLXNB3 or L1CAM
   Evidence: PMID 18619829
   MetaNetX MNXR106313 Closed in the default model.

50. MAR01660, EC 3.1.2.27
   choloyl-CoA + H2O => cholate + CoA + H+  (cytosol)
   Genes: ACOT8
   Evidence: PMID 10884298
   Rhea 14542, 14541; KEGG R07296; MetaNetX MNXR103558, MNXR110971

51. MAR01830, EC 1.14.13.17
   cholate + H2O + NADP+ => 3alpha,12alpha-dihydroxy-5beta-cholanate + H+ + NADPH + O2  (cytosol)
   Genes: CYP7A1
   Evidence: PMID 12393855, 11344576
   MetaNetX MNXR103610

52. MAR01832, EC 6.2.1.7
   3alpha,12alpha-dihydroxy-5beta-cholanate + ATP + CoA <=> AMP + deoxycholoyl-CoA + PPi  (cytosol)
   Genes: SLC27A5 or SLC27A2
   Evidence: PMID 6639941
   MetaNetX MNXR103707

53. MAR01835, EC 2.3.1.65
   CoA + H+ + taurodeoxycholate <=> deoxycholoyl-CoA + taurine  (cytosol)
   Genes: BAAT
   Evidence: PMID 11980911, 11980911, 10884298
   MetaNetX MNXR103561

54. MAR10069
   deoxycholoyl-CoA + glycine => CoA + glycodeoxycholate  (cytosol)

55. MAR01834, EC 3.5.1.24
   3alpha,12alpha-dihydroxy-5beta-cholanate + glycine + H+ <=> glycodeoxycholate + H2O  (cytosol)
   KEGG R04486; MetaNetX MNXR108918

56. Glycodeoxycholic acid sulfotransferase (MAR12242), EC 2.8.2.14
   glycodeoxycholate + PAPS => H+ + PAP + Glycodeoxycholic acid 3-sulfate  (cytosol)
   Genes: SULT2A1
   Evidence: PMID 16949895, 19131563, 25210150 Closed in the default model.

57. MAR01843, EC 2.8.2.14
   PAPS + taurolithocholate <=> H+ + PAP + sulfotaurolithocholate  (cytosol)
   Genes: SULT2A1
   KEGG R03987; MetaNetX MNXR108572

58. MAR01668, EC 2.3.1.65
   choloyl-CoA + taurine => CoA + taurocholate  (cytosol)
   Genes: BAAT
   Evidence: PMID 10884298, 12239217, 12543708, 15026425, 3741411, 6884990
   KEGG R03720; MetaNetX MNXR108370, MNXR96203 Closed in the default model.

59. Taurocholic acid sulfotransferase (MAR12286), EC 2.8.2.14
   PAPS + taurocholate => H+ + PAP + Taurocholic acid 3-sulfate  (cytosol)
   Genes: SULT2A1
   Evidence: PMID 16949895, 19131563, 25210150 Closed in the default model.

60. MAR01723, EC 2.3.1.65
   chenodeoxycholoyl-CoA + taurine => CoA + taurochenodeoxycholate  (cytosol)
   Genes: BAAT
   Evidence: PMID 12810727, 6884990
   KEGG R08745 Closed in the default model.

61. Taurochenodeoxycholic acid 6alpha-hydroxylase (MAR12289), EC 1.14.13.97
   NADPH + O2 + taurochenodeoxycholate => H2O + NADP+ + Taurohyocholic acid; N-(3alpha,6alpha,7alpha-Trihydroxy-5beta-cholan-24-oyl)taurine  (cytosol)
   Genes: CYP3A4
   Evidence: PMID 10216279, 17263554 Closed in the default model.

62. Taurochenodeoxycholic acid sulfotransferase (MAR12290), EC 2.8.2.14
   PAPS + taurochenodeoxycholate => H+ + PAP + Taurochenodeoxycholic acid 3-sulfate  (cytosol)
   Genes: SULT2A1
   Evidence: PMID 16949895, 19131563, 25210150 Closed in the default model.

63. Formation of Tauroursodeoxycholate (MAR10445)
   taurine + Ursodeoxycholyl Coenzyme A => CoA + tauroursodeoxycholate  (cytosol)
   Genes: BAAT
   Evidence: PMID 11344576, 6631218

64. Transport of Bile Acid, Tauroursodeoxycholate, Active Transport (MAR10451)
   ATP [cytosol] + H2O [cytosol] + tauroursodeoxycholate [cytosol] => ADP [cytosol] + H+ [cytosol] + Pi [cytosol] + tauroursodeoxycholate [extracellular]
   Genes: ABCB11 or ABCC3 or ABCC11
   Evidence: PMID 19498215
   Rhea 50073, 50072 Closed in the default model.

65. Tauroursodeoxycholic acid sulfotransferase (MAR12299), EC 2.8.2.14
   PAPS + tauroursodeoxycholate => H+ + PAP + Tauroursodeoxycholic acid 3-sulfate  (cytosol)
   Genes: SULT2A1
   Evidence: PMID 16949895, 19131563, 25210150 Closed in the default model.

66. MAR10099
   taurine + omega-muricholoyl-CoA => CoA + H+ + tauro-omega-muricholic acid  (cytosol)
   Evidence: PMID 12810727, 6884990 Closed in the default model.

67. MAR10107
   taurine + hyocholoyl-CoA => CoA + H+ + taurohyocholic acid  (cytosol)
   Evidence: PMID 12810727, 6884990 Closed in the default model.

68. MAR10113
   taurine + dehydrocholoyl-CoA => CoA + H+ + taurodehydrocholic acid  (cytosol)
   Evidence: PMID 12810727, 6884990 Closed in the default model.

69. MAR10123
   taurine + hyodeoxycholoyl-CoA => CoA + H+ + tauro-hyodeoxycholic acid  (cytosol) Closed in the default model.

70. MAR10130
   taurine + ursodeoxycholoyl-CoA => CoA + tauroursodeoxycholate  (cytosol) Closed in the default model.

71. 3-dehydro-deoxycholic acid formation (MAR12154), EC 1.14.13.97
   3alpha,12alpha-dihydroxy-5beta-cholanate + H+ + NADPH + O2 => 2 H2O + NADP+ + 3-dehydro-Deoxycholate  (cytosol)
   Genes: CYP3A4
   Evidence: PMID 15708356, 17263554 Closed in the default model.

72. UDP-Glucuronosyltransferase (UGT) cytosolic (deoxycholic acid) (MAR12187), EC 2.4.1.17
   3alpha,12alpha-dihydroxy-5beta-cholanate + UDP-glucuronate => UDP + Deoxycholic acid-24glucuronide, CDA-24G  (cytosol)
   Genes: UGT2B7 or UGT2A1
   Evidence: PMID 23756265, 21995321 Closed in the default model.

73. UDP-Glucuronosyltransferase (UGT) cytosolic (deoxycholic acid) (MAR12191), EC 2.4.1.17
   3alpha,12alpha-dihydroxy-5beta-cholanate + UDP-glucuronate => UDP + Deoxycholic acid-3glucuronide, CDA-3G  (cytosol)
   Genes: UGT2B7 or UGT2A1
   Evidence: PMID 23756265, 21995321 Closed in the default model.

74. Deoxycholic acid sulfotransferase (MAR12197), EC 2.8.2.14
   3alpha,12alpha-dihydroxy-5beta-cholanate + PAPS => H+ + PAP + Deoxycholic acid 3-sulfate  (cytosol)
   Genes: SULT2A1
   Evidence: PMID 16949895, 19131563, 25210150 Closed in the default model.

75. 3-dehydrocholic acid formation (MAR12145), EC 1.14.13.97
   cholate + H+ + NADPH + O2 => 2 H2O + NADP+ + 3-Dehydrocholic acid; 3oxo-7alpha,12alpha-Dihydroxy-5beta-cholan-24-oic acid  (cytosol)
   Genes: CYP3A4
   Evidence: PMID 15708356, 17263554 Closed in the default model.

76. UDP-Glucuronosyltransferase (UGT) cytosolic (cholic acid) (MAR12167), EC 2.4.1.17
   cholate + UDP-glucuronate => UDP + Cholic acid-24glucuronide, CA-24G  (cytosol)
   Genes: UGT2A1
   Evidence: PMID 10529008, 8244999, 21995321, 23756265 Closed in the default model.

77. Cholic acid sulfotransferase (MAR12173), EC 2.8.2.14
   cholate + PAPS => H+ + PAP + Cholic acid 3-sulfate  (cytosol)
   Genes: SULT2A1
   Evidence: PMID 16949895, 19131563, 25210150 Closed in the default model.

78. MAR01673, EC 1.3.1.3, 1.3.99.6
   7alpha-hydroxycholest-4-en-3-one + H+ + NADPH => 7alpha-hydroxy-5beta-cholestan-3-one + NADP+  (cytosol)
   Genes: AKR1D1
   Evidence: PMID 7508385
   Rhea 46641, 46640; KEGG R04817; MetaNetX MNXR109138, MNXR124222 Closed in the default model.

79. MAR01676, EC 1.1.1.213, 1.1.1.50
   7alpha-hydroxy-5beta-cholestan-3-one + H+ + NADPH => 5beta-cholestane-3alpha,7alpha-diol + NADP+  (cytosol)
   Genes: AKR1C2 or AKR1C1 or AKR1C3 or AKR1C4
   Evidence: PMID 1554355, 1591235, 3459552
   KEGG R04819; MetaNetX MNXR105378, MNXR109140 Closed in the default model.

80. MAR01681, EC 1.14.13.15
   5beta-cholestane-3alpha,7alpha-diol + H+ + NADPH + O2 => 5beta-cholestane-3alpha,7alpha,26-triol + H2O + NADP+  (cytosol)
   Genes: CYP27A1
   Evidence: PMID 1708392, 2019602, 9660774
   MetaNetX MNXR124746 Closed in the default model.

81. RE1826C (MAR02935), EC 1.1.1.1
   5beta-cholestane-3alpha,7alpha-diol + H+ + NADPH + O2 => H2O + NADP+ + 5beta-cholestane-3alpha,7alpha,27-triol  (cytosol)
   Evidence: PMID 11454857
   MetaNetX MNXR103553 Closed in the default model.

82. RE1804C (MAR02883), EC 1.5.3.11
   NAD+ + 5beta-cholestane-3alpha,7alpha,27-triol => 3alpha,7alpha-dihydroxy-5beta-cholestan-26-al + H+ + NADH  (cytosol)
   Evidence: PMID 9660774
   MetaNetX MNXR103540 Closed in the default model.

83. MAR01684, EC 1.1.1.1
   3alpha,7alpha-dihydroxy-5beta-cholestan-26-al + H+ + NADH => 5beta-cholestane-3alpha,7alpha,26-triol + NAD+  (cytosol)
   Genes: ADHFE1 or ADH6 or ADH1A or ADH7 or ADH1B or ADH5 or ADH4 or ADH1C
   Evidence: PMID 5487878, 6338006, 6379302
   KEGG R04805; MetaNetX MNXR105375, MNXR109129 Closed in the default model.

84. MAR01692, EC 1.2.1.3
   3alpha,7alpha-dihydroxy-5beta-cholestan-26-al + H2O + NAD+ => 3alpha,7alpha-dihydroxy-5beta-cholestanate + 2 H+ + NADH  (cytosol)
   Genes: ALDH3A2 or ALDH2 or ALDH1B1 or ALDH9A1 or ALDH7A1
   Evidence: PMID 11182138, 8155713, 9538213
   KEGG R04506; MetaNetX MNXR108934 Closed in the default model.

85. MAR01697, EC 6.2.1.28, 6.2.1.7
   3alpha,7alpha-dihydroxy-5beta-cholestanate + ATP + CoA => 25(R)DHCA-CoA + AMP + PPi  (cytosol)
   Genes: SLC27A5 or SLC27A2
   Evidence: PMID 10479480, 10749848, 11980911
   KEGG R08738; MetaNetX MNXR124747

86. Propionyl Coenzyme A C2-Trimethyltridecanoyltransferase (MAR02941), EC 2.3.1.154
   25(R)DHCA-CoA + CoA + O2 => chenodeoxycholoyl-CoA + H2O + propanoyl-CoA  (cytosol)
   Evidence: PMID 10706581
   MetaNetX MNXR103560 Closed in the default model.

87. MAR01718, EC 3.1.2.2
   chenodeoxycholoyl-CoA + H2O => chenodiol + CoA + H+  (cytosol)
   Genes: ACOT7 or ACOT2 or BAAT or ACOT4 or ACOT1 or ACOT6
   Evidence: PMID 11673457, 11454857, 10944470, 10817395
   KEGG R03974; MetaNetX MNXR103559 Closed in the default model.

88. MAR01726, EC 6.2.1.7
   AMP + chenodeoxycholoyl-CoA + PPi <=> ATP + chenodiol + CoA  (cytosol)
   Genes: SLC27A5 or SLC27A2
   Evidence: PMID 10749848, 10884298, 15026425, 438652, 6173037
   KEGG R08743; MetaNetX MNXR103559, MNXR105363

89. MAR01729, EC 2.8.2.14
   chenodiol + PAPS => H+ + PAP + sulfochenodeoxycholate  (cytosol)
   Genes: SULT2A1

90. MAR01730, EC 3.1.6.2
   H2O + sulfochenodeoxycholate => chenodiol + H+ + sulfate  (cytosol)
   Genes: STS
   Evidence: PMID 1606923, 10049998 Closed in the default model.

91. MAR01722, EC 2.3.1.65
   chenodeoxycholoyl-CoA + glycine => CoA + glycochenodeoxycholate  (cytosol)
   Genes: BAAT
   Evidence: PMID 12810727, 6884990
   KEGG R08744; MetaNetX MNXR96206 Closed in the default model.

92. Glycochenodeoxycholic acid sulfotransferase (MAR12239), EC 2.8.2.14
   glycochenodeoxycholate + PAPS => H+ + PAP + Glycochenodeoxycholic acid 3-sulfate  (cytosol)
   Genes: SULT2A1
   Evidence: PMID 16949895, 19131563, 25210150 Closed in the default model.

93. RE1807C (MAR02889), EC 5.3.3.8
   3alpha,7alpha-dihydroxy-5beta-cholestan-26-al + H2O + NADP+ => 3alpha,7alpha-dihydroxy-5beta-cholestanate + 2 H+ + NADPH  (cytosol)
   Evidence: PMID 9660774
   MetaNetX MNXR103542 Closed in the default model.

94. MAR01678, EC 1.1.1.50
   7alpha-hydroxy-5beta-cholestan-3-one + H+ + NADH => 5beta-cholestane-3alpha,7alpha-diol + NAD+  (cytosol)
   Genes: AKR1C4
   Evidence: PMID 1554355, 1591235, 3459552
   KEGG R04818; MetaNetX MNXR109139, MNXR95668 Closed in the default model.

95. MAR01682, EC 1.14.13.15
   5beta-cholestane-3alpha,7alpha-diol + H+ + NADPH + O2 => 5beta-cholestane-3alpha,7alpha,26-triol + H2O + NADP+  (mitochondria)
   Genes: CYP27A1
   Evidence: PMID 1708392, 2019602, 9660774
   MetaNetX MNXR124746 Closed in the default model.

96. MAR01685, EC 1.14.13.15
   5beta-cholestane-3alpha,7alpha,26-triol + NADP+ => 3alpha,7alpha-dihydroxy-5beta-cholestan-26-al + H+ + NADPH  (mitochondria)
   Genes: CYP27A1
   Evidence: PMID 1708392, 9660774
   MetaNetX MNXR124750 Closed in the default model.

97. MAR01693, EC 1.14.13.15
   3alpha,7alpha-dihydroxy-5beta-cholestan-26-al + NADPH + O2 => 3alpha,7alpha-dihydroxy-5beta-cholestanate + H2O + NADP+  (mitochondria)
   Genes: CYP27A1
   Evidence: PMID 1708392, 9660774
   KEGG R08760; MetaNetX MNXR105423, MNXR124749 Closed in the default model.

98. RE1807M (MAR02891), EC 1.14.13.67
   3alpha,7alpha-dihydroxy-5beta-cholestan-26-al + H2O + NADP+ => 3alpha,7alpha-dihydroxy-5beta-cholestanate + 2 H+ + NADPH  (mitochondria)
   Genes: CYP27A1
   Evidence: PMID 9660774
   MetaNetX MNXR103542 Closed in the default model.

99. 5-Beta-Cytochrome P450, Family 27, Subfamily A, Polypeptide 1 (MAR01567), EC 1.14.13.15
   5beta-cholestane-3alpha,7alpha,26-triol + H+ + NADPH + O2 => 3alpha,7alpha-dihydroxy-5beta-cholestan-26-al + 2 H2O + NADP+  (mitochondria)
   Genes: CYP27A1
   MetaNetX MNXR102269 Closed in the default model.

100. RE1804M (MAR02885), EC 1.5.3.11
   5beta-cholestane-3alpha,7alpha,26-triol + NAD+ => 3alpha,7alpha-dihydroxy-5beta-cholestan-26-al + H+ + NADH  (mitochondria)
   Genes: CYP27A1
   Evidence: PMID 9660774 Closed in the default model.

101. MAR01687, EC 1.14.15.15
   5beta-cholestane-3alpha,7alpha-diol + H+ + NADPH + O2 => 5beta-cholestane-3alpha,7alpha,27-triol + H2O + NADP+  (mitochondria)
   Genes: CYP27A1
   Evidence: PMID 11454857 Closed in the default model.

102. MAR01689, EC 1.14.15.15
   5beta-cholestane-3alpha,7alpha,27-triol + NAD+ => 3alpha,7alpha-dihydroxy-5beta-cholestan-27-al + H+ + NADH  (mitochondria)
   Genes: CYP27A1
   Evidence: PMID 9660774 Closed in the default model.

103. MAR01691, EC 1.14.13.15
   3alpha,7alpha-dihydroxy-5beta-cholestan-27-al + H2O + NADP+ => 3alpha,7alpha-dihydroxy-5beta-cholestanate + 2 H+ + NADPH  (mitochondria)
   Genes: CYP27A1
   Evidence: PMID 9660774
   MetaNetX MNXR103542 Closed in the default model.

104. MAR01699, EC 6.2.1.28, 6.2.1.7
   3alpha,7alpha-dihydroxy-5beta-cholestanate + ATP + CoA => 25(R)DHCA-CoA + AMP + PPi  (endoplasmic reticulum)
   Genes: SLC27A5 or SLC27A2
   Evidence: PMID 10198260, 12543708, 3183523
   KEGG R08738; MetaNetX MNXR105206, MNXR108935

105. MAR01700, EC 6.2.1.28, 6.2.1.7
   3alpha,7alpha-dihydroxy-5beta-cholestanate + ATP + CoA => 25(R)DHCA-CoA + AMP + PPi  (peroxisome)
   Genes: SLC27A5 or SLC27A2
   Evidence: PMID 10198260, 12543708, 3183523
   KEGG R08738; MetaNetX MNXR105206, MNXR108935

106. MAR01703, EC 5.1.99.4
   25(R)DHCA-CoA => 25(S)DHCA-CoA  (peroxisome)
   Genes: AMACR
   Evidence: PMID 7649182, 11060344, 10655068
   KEGG R08739; MetaNetX MNXR124748 Closed in the default model.

107. MAR01704, EC 1.17.99.3
   25(S)DHCA-CoA + O2 => 3alpha,7alpha-dihydroxy-5beta-cholest-24-enoyl-CoA + H2O2  (peroxisome)
   Genes: ACOX2
   Evidence: PMID 8943006, 8387517
   MetaNetX MNXR124227 Closed in the default model.

108. MAR01706, EC 4.2.1.107
   3alpha,7alpha-dihydroxy-5beta-cholest-24-enoyl-CoA + H2O => (24R,25R)3alpha,7alpha,24-trihydroxy-5beta-cholestanoyl-CoA  (peroxisome)
   Genes: ACAA1 and EHHADH and HSD17B4
   Evidence: PMID 8902629
   KEGG R04809; MetaNetX MNXR123029

109. MAR01708, EC 4.2.1.107
   (24R,25R)3alpha,7alpha,24-trihydroxy-5beta-cholestanoyl-CoA + NAD+ => 3alpha,7alpha-dihydroxy-24-oxo-5beta-cholestanoyl coa + H+ + NADH  (peroxisome)
   Genes: ACAA1 and EHHADH and HSD17B4
   Evidence: PMID 8902629
   KEGG R04810; MetaNetX MNXR124228

110. MAR01710, EC 2.3.1.176, 2.3.1.154
   3alpha,7alpha-dihydroxy-24-oxo-5beta-cholestanoyl coa + CoA => chenodeoxycholoyl-CoA + propanoyl-CoA  (peroxisome)
   Genes: ACAA1 or SCP2 or MYO5B
   Evidence: PMID 1703300, 10706581
   KEGG R04811; MetaNetX MNXR109135

111. MAR01720, EC 2.3.1.65
   chenodeoxycholoyl-CoA + taurine => CoA + taurochenodeoxycholate  (peroxisome)
   Genes: BAAT
   Evidence: PMID 12810727, 6884990
   KEGG R08745; MetaNetX MNXR96207

112. Bile Acid Coenzyme A: Amino Acid N-Acyltransferase (MAR00085), EC 2.3.1.65
   chenodeoxycholoyl-CoA + glycine => CoA + glycochenodeoxycholate  (peroxisome)
   Genes: BAAT
   MetaNetX MNXR96205 Closed in the default model.